Tyrosine, Tryptophan, and Phenylalanine Metabolism in Escherichia coli
Subsystem of Escherichia_coli_iCH360_primary_catalysis_only (marco-corrao/iCH360_paper), a genome-scale metabolic model of Escherichia coli. It holds 18 reactions and 19 genes.
The model file names no subsystems; reactions are grouped by the subsystem or pathway that their identifiers have in BiGG, VMH, KEGG or MetaCyc, so a group may be only a fragment of its pathway.

1. 3-deoxy-D-arabino-heptulosonate 7-phosphate synthetase (DDPA), EC 2.5.1.54
   D-Erythrose 4-phosphate + H2O + Phosphoenolpyruvate → 2-Dehydro-3-deoxy-D-arabino-heptonate 7-phosphate + Phosphate  (cytosol)
   Genes: aroF or aroH or aroG

2. 3-dehydroquinate synthase (DHQS), EC 4.2.3.4
   2-Dehydro-3-deoxy-D-arabino-heptonate 7-phosphate → 3-Dehydroquinate + Phosphate  (cytosol)
   Genes: aroB

3. 3-dehydroquinate dehydratase, irreversible (DHQTi), EC 4.2.1.10
   3-Dehydroquinate → 3-Dehydroshikimate + H2O  (cytosol)
   Genes: aroD

4. Shikimate dehydrogenase (SHK3Dr), EC 1.1.1.25, 1.1.1.282
   3-Dehydroshikimate + H+ + NADPH ⇌ NADP+ + Shikimate  (cytosol)
   Genes: aroE

5. Shikimate kinase (SHKK), EC 2.7.1.71
   ATP + Shikimate → ADP + H+ + Shikimate 5-phosphate  (cytosol)
   Genes: aroK or aroL

6. 3-phosphoshikimate 1-carboxyvinyltransferase (PSCVT), EC 2.5.1.19
   Phosphoenolpyruvate + Shikimate 5-phosphate ⇌ 5-O-(1-Carboxyvinyl)-3-phosphoshikimate + Phosphate  (cytosol)
   Genes: aroA

7. Chorismate synthase (CHORS), EC 4.2.3.5
   5-O-(1-Carboxyvinyl)-3-phosphoshikimate → Chorismate + Phosphate  (cytosol)
   Genes: aroC

8. Anthranilate synthase (ANS), EC 4.1.3.27
   Chorismate + L-Glutamine → Anthranilate + L-Glutamate + H+ + Pyruvate  (cytosol)
   Genes: trpE and trpD

9. Anthranilate phosphoribosyltransferase (ANPRT), EC 2.4.2.18
   Anthranilate + 5-Phospho-alpha-D-ribose 1-diphosphate → Diphosphate + N-(5-Phospho-D-ribosyl)anthranilate  (cytosol)
   Genes: trpD

10. Phosphoribosylanthranilate isomerase (irreversible) (PRAIi), EC 5.3.1.24
   N-(5-Phospho-D-ribosyl)anthranilate → 1-(2-Carboxyphenylamino)-1-deoxy-D-ribulose 5-phosphate  (cytosol)
   Genes: trpC

11. Indole-3-glycerol-phosphate synthase (IGPS), EC 4.1.1.48
   1-(2-Carboxyphenylamino)-1-deoxy-D-ribulose 5-phosphate + H+ → C'-(3-Indolyl)-glycerol 3-phosphate + CO2 + H2O  (cytosol)
   Genes: trpC

12. Tryptophan synthase (indoleglycerol phosphate) (TRPS3), EC 4.1.2.8, 4.2.1.20
   C'-(3-Indolyl)-glycerol 3-phosphate → Glyceraldehyde 3-phosphate + Indole  (cytosol)
   Genes: trpA

13. Tryptophan synthase (indole) (TRPS2), EC 4.2.1.122, 4.2.1.20
   Indole + L-Serine → H2O + L-Tryptophan  (cytosol)
   Genes: trpB

14. Phenylalanine transaminase (PHETA1), EC 2.6.1.57, 2.6.1.5, 2.6.1.9, 2.6.1.1
   2-Oxoglutarate + L-Phenylalanine ⇌ L-Glutamate + Phenylpyruvate  (cytosol)
   Genes: tyrB

15. Tyrosine transaminase (TYRTA), EC 2.6.1.57, 2.6.1.5, 2.6.1.9, 2.6.1.1
   2-Oxoglutarate + L-Tyrosine ⇌ 3-(4-Hydroxyphenyl)pyruvate + L-Glutamate  (cytosol)
   Genes: aspC or tyrB

16. Chorismate mutase (CHORM), EC 5.4.99.5
   Chorismate → Prephenate  (cytosol)
   Genes: tyrA or pheA

17. Prephenate dehydratase (PPNDH), EC 4.2.1.91, 4.2.1.51
   H+ + Prephenate → CO2 + H2O + Phenylpyruvate  (cytosol)
   Genes: pheA

18. Prephenate dehydrogenase (PPND), EC 1.3.1.12
   NAD+ + Prephenate → 3-(4-Hydroxyphenyl)pyruvate + CO2 + NADH  (cytosol)
   Genes: tyrA